A KEGG organism pathway
Organism: Sporosarcina sp. PTS2304 (Prokaryotes > Bacteria > Bacilli > Sporosarcina)
Genes are placed on KEGG's reference pathway by orthology. The organism may not use every step.
Only part of this genome's gene assignments is listed here.

Reaction sequence 1 (genes listed for only part of it):
Step 1: Chorismate <=> Isochorismate. Reaction R01717.
Step 2: Isochorismate => 2-Succinyl-5-enolpyruvyl-6-hydroxy-3-cyclohexene-1-carboxylate. Isochorismate + 2-Oxoglutarate <=> 2-Succinyl-5-enolpyruvyl-6-hydroxy-3-cyclohexene-1-carboxylate + CO2 (R08165, EC 2.2.1.9). Catalysed by 2-succinyl-5-enolpyruvyl-6-hydroxy-3-cyclohexene-1-carboxylate synthase: DV702_07795.
Step 3: 2-Succinyl-5-enolpyruvyl-6-hydroxy-3-cyclohexene-1-carboxylate => (1R,6R)-6-Hydroxy-2-succinylcyclohexa-2,4-diene-1-carboxylate. 2-Succinyl-5-enolpyruvyl-6-hydroxy-3-cyclohexene-1-carboxylate <=> (1R,6R)-6-Hydroxy-2-succinylcyclohexa-2,4-diene-1-carboxylate + Pyruvate (R08166, EC 4.2.99.20). Catalysed by 2-succinyl-6-hydroxy-2,4-cyclohexadiene-1-carboxylate synthase: menH (DV702_07790).
Step 4: (1R,6R)-6-Hydroxy-2-succinylcyclohexa-2,4-diene-1-carboxylate => 2-Succinylbenzoate. 2-Succinylbenzoate + H2O <=> (1R,6R)-6-Hydroxy-2-succinylcyclohexa-2,4-diene-1-carboxylate (R04031, EC 4.2.1.113). Catalysed by o-succinylbenzoate synthase: menC (DV702_08660).
Step 5: 2-Succinylbenzoate => 2-Succinylbenzoyl-CoA. ATP + 2-Succinylbenzoate + CoA <=> AMP + Diphosphate + 2-Succinylbenzoyl-CoA (R04030, EC 6.2.1.26). Catalysed by o-succinylbenzoate---CoA ligase: menE (DV702_07780).
Step 6: 2-Succinylbenzoyl-CoA <=> 1,4-Dihydroxy-2-naphthoyl-CoA. 2-Succinylbenzoyl-CoA <=> 1,4-Dihydroxy-2-naphthoyl-CoA + H2O (R07263, EC 4.1.3.36). Catalysed by naphthoate synthase: DV702_07785.
Step 7: 1,4-Dihydroxy-2-naphthoyl-CoA => 1,4-Dihydroxy-2-naphthoate. Reaction R07262.
Step 8: 1,4-Dihydroxy-2-naphthoate + all-trans-Polyprenyl diphosphate => Demethylmenaquinol. Reaction R10757.
Step 9: Demethylmenaquinol => Menaquinol. Reaction R09736.

The pathway described above: Ubiquinone and other terpenoid-quinone biosynthesis - Sporosarcina sp. PTS2304
KEGG pathway spos00130
Class: Metabolism > Metabolism of cofactors and vitamins

Ubiquinone (UQ), also called coenzyme Q, and plastoquinone (PQ) are electron carriers in oxidative phosphorylation and photosynthesis, respectively. The quinoid nucleus of ubiquinone is derived from the shikimate pathway; 4-hydroxybenzoate is directly formed from chorismate in bacteria, while it can be formed from either chorismate or tyrosine in yeast. The following biosynthesis of terpenoid moiety involves reactions of prenylation, decarboxylation, and three hydroxylations alternating with three methylations. The order of these reactions are somewhat different between bacteria and yeast. Phylloquinone (vitamin K1), menaquinone (vitamin K2), and tocopherol (vitamin E) are fat-soluble vitamins. Phylloquinone is a compound present in all photosynthetic plants serving as a cofactor for photosystem I-mediated electron transport. Menaquinone is an obligatory component of the electron-transfer pathway in bacteria.
